# O-Antigen nucleotide sugar biosynthesis - Salinibacterium sp. UTAS2018
KEGG pathway sala00541
Organism: Salinibacterium sp. UTAS2018 (Prokaryotes > Bacteria > Actinomycetota > Salinibacterium)
Projected from a reference pathway through KEGG orthologs, so not all of it need apply to this organism.
Only part of this genome's gene assignments is listed here.
Class: Metabolism > Glycan biosynthesis and metabolism

Reactions
  UDP-glucose => UDP-glucuronate. UDP-glucose + H2O + 2 NAD+ <=> UDP-glucuronate + 2 NADH + 2 H+ (R00286, EC 1.1.1.22). Catalysed by UDPglucose 6-dehydrogenase: ESZ53_05870.
  UDP-2-acetamido-3-amino-2,3-dideoxy-alpha-D-glucuronate => UDP-2,3-diacetamido-2,3-dideoxy-alpha-D-glucuronate. Acetyl-CoA + UDP-2-acetamido-3-amino-2,3-dideoxy-alpha-D-glucuronate <=> CoA + UDP-2,3-diacetamido-2,3-dideoxy-alpha-D-glucuronate (R10100, EC 2.3.1.201). Catalysed by UDP-2-acetamido-3-amino-2,3-dideoxy-glucuronate N-acetyltransferase: ESZ53_05710.
  GDP-mannose => GDP-4-dehydro-6-deoxy-D-mannose. GDP-mannose <=> GDP-4-dehydro-6-deoxy-D-mannose + H2O (R00888, EC 4.2.1.47). Catalysed by GDPmannose 4,6-dehydratase: ESZ53_05665, ESZ53_05670.
  UDP-N-acetyl-alpha-D-glucosamine <=> UDP-N-acetyl-D-mannosamine (R00420, EC 5.1.3.14). Catalysed by UDP-N-acetylglucosamine 2-epimerase (non-hydrolysing): ESZ53_05745.
  D-Mannose 1-phosphate <=> GDP-mannose. GTP + D-Mannose 1-phosphate <=> Diphosphate + GDP-mannose (R00885, EC 2.7.7.13). Catalysed by mannose-1-phosphate guanylyltransferase: ESZ53_12570.
  D-Glucose 1-phosphate <=> UDP-glucose. UTP + D-Glucose 1-phosphate <=> Diphosphate + UDP-glucose (R00289, EC 2.7.7.9). Catalysed by UTP--glucose-1-phosphate uridylyltransferase: galU (ESZ53_05960).
  N-Acetyl-alpha-D-glucosamine 1-phosphate => UDP-N-acetyl-alpha-D-glucosamine. UTP + N-Acetyl-alpha-D-glucosamine 1-phosphate <=> Diphosphate + UDP-N-acetyl-alpha-D-glucosamine (R00416, EC 2.7.7.23). Catalysed by bifunctional UDP-N-acetylglucosamine pyrophosphorylase / glucosamine-1-phosphate N-acetyltransferase: glmU (ESZ53_13050).
